One subsystem of 997890.6 (emmamglass/PATHGENN), a genome-scale metabolic model of Bacteroides uniformis CL03T12C37: 8 reactions and 19 genes.
The model file names no subsystems; reactions are grouped by the subsystem or pathway that their identifiers have in BiGG, VMH, KEGG or MetaCyc, so a group may be only a fragment of its pathway.
The model names genes by KEGG entries, such as pfus:ADJ77_06950. These are probably homologs, not this organism's own genes.

reaction | equation | compartment | EC | gene rule | PMID
Hydroxymethylpyrimidine Kinase (Phosphorylating) | Toxopyrimidine + ATP <=> ADP + H+ + 4-Amino-5-phosphomethyl-2-methylpyrimidine | cytosol | 2.7.1.49 | pfus:ADJ77_06950 or pit:PIN17_A0736 or bun:Bun01g_27270 or pdn:HMPREF9137_0302 or peo:AS203_08770 or pru:PRU_2766 | -
Hydroxymethylpyrimidine Phosphokinase | 4-Amino-5-phosphomethyl-2-methylpyrimidine + ATP <=> ADP + 4-Amino-2-methyl-5-diphosphomethylpyrimidine | cytosol | 2.7.4.7 | pfus:ADJ77_06950 or pit:PIN17_A0736 or bun:Bun01g_27270 or pdn:HMPREF9137_0302 or peo:AS203_08770 or pru:PRU_2766 | -
Tmp-Ppase | 4-Methyl-5--2-phosphoethyl-thiazole + 4-Amino-2-methyl-5-diphosphomethylpyrimidine + H+ <=> Thiamine phosphate + PPi | cytosol | 2.5.1.3 | bun:Bun01g_24790 or bun:Bun01g_27280 or bun:Bun01g_27330 | -
Rxnqt-4191.D | H2O + Thiamine phosphate => Thiamin + Phosphate + H+ | cytosol | 3.1.3.-, 3.1.3.100, 3.1.3.2 | psuu:Psuf_007680 or llm:llmg_1854 or bhf:C3V43_11030 or bun:Bun01g_00700 or bun:Bun01g_03380 or bcel:BcellWH2_03828 | -
Thiamine Pyrophosphokinase | ATP + Thiamin <=> AMP + TPP + H+ | cytosol | 2.7.6.2 | bun:Bun01g_13690 | -
Thiamin Diphosphate Phosphohydrolase | TPP + H2O <=> Phosphate + H+ + Thiamine phosphate | cytosol | 3.6.1.15 | psuu:Psuf_007680 or bcel:BcellWH2_03828 | -
ATP:thiamin-phosphate phosphotransferase | ATP + Thiamine phosphate => ADP + TPP | cytosol | 2.7.4.16 | bun:Bun01g_17720 | -
1-Deoxy-D-Xylulose-5-Phosphate Synthase | Pyruvate + H+ + Glyceraldehyde3-phosphate => 1-deoxy-D-xylulose5-phosphate + CO2 | cytosol | 2.2.1.7 | bun:Bun01g_15750 or bun:Bun01g_18090 | -

Genes: bun:Bun01g_24790, bun:Bun01g_27280, bun:Bun01g_27330, psuu:Psuf_007680, llm:llmg_1854, bhf:C3V43_11030, bun:Bun01g_00700, bun:Bun01g_03380, bcel:BcellWH2_03828, pfus:ADJ77_06950, pit:PIN17_A0736, bun:Bun01g_27270, pdn:HMPREF9137_0302, peo:AS203_08770, pru:PRU_2766, bun:Bun01g_15750, bun:Bun01g_18090, bun:Bun01g_13690, bun:Bun01g_17720

Subsystem: Thiamine metabolism